KBase model GCF_000093165.1: Lysine biosynthesis
Organism: Blattabacterium sp. (Periplaneta americana) str. BPLAN
7 reactions and 4 genes.
The model file names no subsystems; reactions are grouped by the subsystem or pathway that their identifiers have in BiGG, VMH, KEGG or MetaCyc, so a group may be only a fragment of its pathway.

1. LL-2,6-Diaminoheptanedioate 2-epimerase, EC 5.1.1.7
   LL-2,6-Diaminopimelate ⇌ meso-2,6-Diaminopimelate  (cytosol)
   Genes: BPLAN_RS01230
   KEGG R02735

2. UDP-N-acetylmuramoyl-L-alanyl-D-glutamate:(L)-meso-2,6-diaminoheptanedioate gamma-ligase (ADP-forming), EC 6.3.2.13
   ATP + meso-2,6-Diaminopimelate + UDP-N-acetylmuramoyl-L-alanyl-D-glutamate → ADP + Phosphate + H+ + UDP-N-acetylmuramoyl-L-alanyl-D-gamma-glutamyl-meso-2-6-diaminopimelate  (cytosol)
   Genes: BPLAN_RS01265
   KEGG R02788

3. UDP-N-acetylmuramoyl-L-alanyl-D-glutamyl-meso-2,6-diaminoheptanedioate:D-alanyl-D-alanine ligase(ADP-forming), EC 6.3.2.10, 6.3.2.15
   ATP + Ala-Ala + UDP-N-acetylmuramoyl-L-alanyl-D-gamma-glutamyl-meso-2-6-diaminopimelate → ADP + Phosphate + H+ + UDP-N-acetylmuramoyl-L-alanyl-D-glutamyl-6-carboxy-L-lysyl-D-alanyl- D-alanine  (cytosol)
   KEGG R04617

4. meso-2,6-diaminoheptanedioate carboxy-lyase (L-lysine-forming), EC 4.1.1.20
   H+ + meso-2,6-Diaminopimelate → CO2 + L-Lysine  (cytosol)
   Genes: BPLAN_RS01560
   KEGG R00451

5. rxn03012, EC 3.5.99.-
   L-2-Amino-6-oxopimelate → H2O + H+ + tetrahydrodipicolinate  (cytosol)
   KEGG R04336

6. Succinyl-CoA:2,3,4,5-tetrahydropyridine-2,6-dicarboxylate N-succinyltransferase, EC 2.3.1.117
   CoA + N-Succinyl-L-2-amino-6-oxopimelate → H2O + Succinyl-CoA + tetrahydrodipicolinate  (cytosol)
   Genes: BPLAN_RS00870
   KEGG R04365

7. 2,3,4,5-Tetrahydrodipicolinate:NADP+ oxidoreductase, EC 1.3.1.26
   NADPH + H+ + Dihydrodipicolinate → NADP + tetrahydrodipicolinate  (cytosol)
   KEGG R04199

Genes: BPLAN_RS01230, BPLAN_RS01265, BPLAN_RS01560, BPLAN_RS00870